One subsystem of 4_Group3_ENRICHMENT (AuReMe/MeneVal), a genome-scale metabolic model of an organism or community that the file does not name: 4 reactions and 4 genes.
The model file names no subsystems; reactions are grouped by the subsystem or pathway that their identifiers have in BiGG, VMH, KEGG or MetaCyc, so a group may be only a fragment of its pathway.

1. RXN-9222
   all-trans-heptaprenyl diphosphate + 4-Hydroxybenzoate → diphosphate + 4-hydroxy-3-heptaprenylbenzoate  (cytosol)
   Genes: c5010

2. RXN-9223
   4-hydroxy-3-heptaprenylbenzoate + H+ → CO2 + 2-heptaprenylphenol  (cytosol)
   Genes: c4790

3. RXN-9224
   2-heptaprenylphenol + dioxygen + NADPH + H+ → H2O + 3-(all-trans-heptaprenyl)benzene-1,2-diol + NADP+  (cytosol)
   Genes: c4784

4. 3-demethylubiquinone-7 3-O-methyltransferase
   3-demethylubiquinol-7 + S-adenosyl-L-methionine → ubiquinol-7 + H+ + S-adenosyl-L-homocysteine  (cytosol)
   Genes: c2774

Genes: c5010, c4790, c4784, c2774

Subsystem: ubiquinol-7 biosynthesis (prokaryotic)